Exchange and demand reactions in Glaesserella parasuis SH0165
Subsystem of KBase model GCF_000021885.1, a genome-scale metabolic model of Glaesserella parasuis SH0165. It holds 94 reactions.

Boundary reactions, extracellular space, leaves the system: Gly-Gln; Amylotriose; Gly-Cys; D-Mannitol; D-mannose-6-phosphate; L-methionine R-oxide; Gly-Met; Spermidine; Maltohexaose; gly-asp-L; N-Acetyl-D-glucosamine; CELB; Gly-Phe; Thyminose; Thiamin; D-Methionine; Phenylpropanoate; Sorbitol; Hg2+; Sucrose; Maltose; Ala-His; Uracil; Ursin; Cys-Gly; L-Valine; Ala-Gln; Cd2+; BIOT; L-alanylglycine; Ala-Leu; L-Methionine S-oxide; L-Glutamate; GLUM; Pb; L-Methionine; PAN; CO2; Gly-Tyr; L-Arginine; Galactose; ala-L-asp-L; Gly-Leu; ala-L-glu-L; L-Lysine; gly-glu-L; met-L-ala-L; ocdca; L-Tyrosine; Palmitate; L-Tryptophan; L-Leucine; L-Fucose 1-phosphate; 4-Hydroxy-benzylalcohol; D-Ribose; gly-pro-L; Myristic acid; PPi; Putrescine; TRHL; L-Proline; Salicin; L-Isoleucine; Dulcose; D-Mannose; L-Lactate; Nicotinamide ribonucleotide; HYXN; Formate; ala-L-Thr-L; Glycolaldehyde; gly-asn-L; D-glucose-6-phosphate; D-Fructose.

Boundary reactions, extracellular space, both ways: Ca2+; O2; H+; Sulfate; Cl-; Mn2+; fe3; K+; Co2+; Phosphate; Cu2+; Zn2+; Mg; D-Glucose; NH3; Na+; H2O.

Boundary reactions, cytosol, leaves the system: Biomass; glycogen(n-1); S-Adenosyl-4-methylthio-2-oxobutanoate.